One subsystem of SRR9220793.asm1 (Gibbons-Lab/2021_microbiome_course_data), a genome-scale metabolic model of an organism or community that the file does not name: 3 reactions and 2 genes.
The model file names no subsystems; reactions are grouped by the subsystem or pathway that their identifiers have in BiGG, VMH, KEGG or MetaCyc, so a group may be only a fragment of its pathway.

1. GDOCBIK
   Adenosyl cobinamide + GTP <-> Adenosyl cobinamide phosphate + GDP + H+  (cytosol)
   Genes: k141_20_33

2. SAMU3
   S-Adenosyl-L-methionine + 7 H+ + Uroporphyrinogen III -> S-Adenosyl-L-homocysteine + Precorrin-1  (cytosol)
   Genes: k141_185_31

3. ALMPC
   S-Adenosyl-L-methionine + Precorrin-1 -> S-Adenosyl-L-homocysteine + Dihydrosirohydrochlorin + 8 H+  (cytosol)
   Genes: k141_185_31

Genes: k141_185_31, k141_20_33

Subsystem: Vitamin B12 and protoheme metabolism